A KEGG organism pathway
Organism: Anolis carolinensis (green anole) (Eukaryotes > Animals > Reptiles > Squamata)
Derived from the reference map by orthology, which does not show that the pathway is active here.

Reactions:
  Sulfate => Adenylyl sulfate. ATP + Sulfate <=> Diphosphate + Adenylyl sulfate (R00529, EC 2.7.7.4). Catalysed by 3'-phosphoadenosine 5'-phosphosulfate synthase: papss2 (100555422), papss1 (100557387).
  Adenylyl sulfate => 3'-Phosphoadenylyl sulfate. ATP + Adenylyl sulfate <=> ADP + 3'-Phosphoadenylyl sulfate (R00509, EC 2.7.1.25). Catalysed by 3'-phosphoadenosine 5'-phosphosulfate synthase: papss2, papss1.

The pathway described above: Sulfur cycle - Anolis carolinensis (green anole)
KEGG pathway acs01320
Class: Pathway map
